Halo_GEM_v1.1 (Halo-GEM): cis-vaccenate biosynthesis
Organism: an organism that the file does not name
5 reactions and 5 genes.

1. 3-oxo-cis-vaccenoyl-[acp] synthase, EC 2.3.1.179
   Malonyl-[acyl-carrier protein] + H+ + O-(S-9Z-hexadecenoylpantetheine-4'-phosphoryl)-L-serine residue => 3-oxo-cis-vaccenoyl-ACPs + Acyl carrier protein + CO2  (cytosol)
   Genes: TD01GL002265
   Rhea 14566

2. 3-oxo-cis-vaccenoyl-[acp] reductase, EC 1.1.1.100
   3-oxo-cis-vaccenoyl-ACPs + NADPH + H+ => NADP+ + (R)-3-hydroxy-cis-vacc-11-enoyl-[acp]  (cytosol)
   Genes: TD01GL002267

3. 3-hydroxy cis vaccenoyl-[acp] dehydratase, EC 4.2.1.59
   (R)-3-hydroxy-cis-vacc-11-enoyl-[acp] => H2O + a ( 2-trans-11-cis)-octadeca-2,11-dienoyl-[acyl-carrier protein]  (cytosol)
   Genes: TD01GL000534

4. cis-vaccen-2-enoyl-[acp] reductase, EC 1.3.1.9
   NADH + H+ + a ( 2-trans-11-cis)-octadeca-2,11-dienoyl-[acyl-carrier protein] => Cis-vaccenoyl-ACPs + NAD+  (cytosol)
   Genes: TD01GL002067

5. cis-vaccenoyl-[acp] thioesterase, EC 3.1.2.14
   H2O + Cis-vaccenoyl-ACPs => Acyl carrier protein + cis-vaccenate + H+  (cytosol)
   Genes: TD01GL002597